Estrogen metabolism in Homo sapiens
Subsystem of blankName (saracardoso/Metabolic_Models), a genome-scale metabolic model of Homo sapiens. It holds 62 reactions and 71 genes.

1. MAR02029, EC 1.14.14.1
   2 H+ + O2 + testosterone -> 19-hydroxytestosterone + H2O  (cytosol)
   Genes: CYP3A43 or CYP2D6 or CYP3A5 or CYP2C18 or CYP2E1 or CYP2J2 or CYP19A1 or CYP1B1 or CYP2C9 or CYP2C8 or CYP1A1 or CYP1A2 or CYP4B1 or CYP2U1 or CYP3A4 or CYP3A7 or CYP2C19 or CYP2S1 or CYP4F11 or CYP4Z1 or CYP4F12 or CYP4X1 or CYP4F8 or CYP2B6 or CYP2F1 or CYP2A13 or CYP2A7 or CYP2A6 or CYP3A7-CYP3A51P

2. MAR02030, EC 1.14.14.1
   19-hydroxytestosterone + 2 H+ + O2 -> 19-oxo-testosterone + 2 H2O  (cytosol)
   Genes: CYP3A43 or CYP2D6 or CYP3A5 or CYP2C18 or CYP2E1 or CYP2J2 or CYP19A1 or CYP1B1 or CYP2C9 or CYP2C8 or CYP1A1 or CYP1A2 or CYP4B1 or CYP2U1 or CYP3A4 or CYP3A7 or CYP2C19 or CYP2S1 or CYP4F11 or CYP4Z1 or CYP4F12 or CYP4X1 or CYP4F8 or CYP2B6 or CYP2F1 or CYP2A13 or CYP2A7 or CYP2A6 or CYP3A7-CYP3A51P

3. MAR02031, EC 1.14.14.1
   19-oxo-testosterone + NADPH + O2 -> estradiol-17beta + formate + H2O + NADP+  (cytosol)
   Genes: CYP3A43 or CYP2D6 or CYP3A5 or CYP2C18 or CYP2E1 or CYP2J2 or CYP19A1 or CYP1B1 or CYP2C9 or CYP2C8 or CYP1A1 or CYP1A2 or CYP4B1 or CYP2U1 or CYP3A4 or CYP3A7 or CYP2C19 or CYP2S1 or CYP4F11 or CYP4Z1 or CYP4F12 or CYP4X1 or CYP4F8 or CYP2B6 or CYP2F1 or CYP2A13 or CYP2A7 or CYP2A6 or CYP3A7-CYP3A51P
   MetaNetX MNXR135211

4. MAR02042, EC 1.14.14.1
   estradiol-17beta + H+ + NADPH + O2 -> 2-hydroxyestradiol-17beta + H2O + NADP+  (cytosol)
   Genes: CYP3A43 or CYP2D6 or CYP3A5 or CYP2C18 or CYP2E1 or CYP2J2 or CYP19A1 or CYP1B1 or CYP2C9 or CYP2C8 or CYP1A1 or CYP1A2 or CYP4B1 or CYP2U1 or CYP3A4 or CYP3A7 or CYP2C19 or CYP2S1 or CYP4F11 or CYP4Z1 or CYP4F12 or CYP4X1 or CYP4F8 or CYP2B6 or CYP2F1 or CYP2A13 or CYP2A7 or CYP2A6
   Evidence: PMID 9380738
   KEGG R03090; MetaNetX MNXR103767

5. MAR02044, EC 2.1.1.6
   2-hydroxy-3-methoxy-17beta-estradiol + H+ + SAH <-> 2-hydroxyestradiol-17beta + SAM  (cytosol)
   Genes: COMT or LRRC51 or TOMT
   Evidence: PMID 9380738, 11559542, 9380738, 11559542, 11559542, 9380738, 9380738, 11559542
   KEGG R04764; MetaNetX MNXR103524

6. MAR02045, EC 2.1.1.6
   2-hydroxyestradiol-17beta + SAM <-> 2-methoxyestradiol-17beta + H+ + SAH  (cytosol)
   Genes: COMT or LRRC51 or TOMT
   Evidence: PMID 11559542
   KEGG R04764; MetaNetX MNXR103664

7. MAR02099, EC 1.11.1.7, 1.11.1.8, 1.11.2.2
   17beta-estradiol-2,3-semiquinone + 2 H2O <-> 2-hydroxyestradiol-17beta + H+ + H2O2  (cytosol)
   Genes: MPO or TPO or PRDX6 or EPX or LPO

8. MAR02046, EC 1.14.13.67
   estradiol-17beta + H+ + NADPH + O2 -> 4-hydroxy-17beta-estradiol + H2O + NADP+  (cytosol)
   Genes: CYP3A4
   Evidence: PMID 1449532, 9380738, 9380738, 1449532, 1449532, 9380738, 9380738, 1449532
   MetaNetX MNXR102261

9. MAR02048, EC 2.1.1.6
   4-hydroxy-17beta-estradiol + SAM <-> 4-methoxy-17beta-estradiol + H+ + SAH  (cytosol)
   Genes: COMT or LRRC51 or TOMT
   Evidence: PMID 9380738, 11559542, 11559542, 11559542, 11559542, 9380738, 9380738, 9380738
   MetaNetX MNXR103525

10. MAR02088, EC 1.11.1.7, 1.11.1.8, 1.11.2.2
   17beta-estradiol-3,4-semiquinone + 2 H2O <-> 4-hydroxy-17beta-estradiol + H2O2  (cytosol)
   Genes: MPO or TPO or PRDX6 or EPX or LPO

11. MAR02032, EC 1.14.14.1
   4-androstene-3,17-dione + 2 H+ + O2 -> 19-hydroxyandrostenedione + H2O  (cytosol)
   Genes: CYP3A43 or CYP2D6 or CYP3A5 or CYP2C18 or CYP2E1 or CYP2J2 or CYP19A1 or CYP1B1 or CYP2C9 or CYP2C8 or CYP1A1 or CYP1A2 or CYP4B1 or CYP2U1 or CYP3A4 or CYP3A7 or CYP2C19 or CYP2S1 or CYP4F11 or CYP4Z1 or CYP4F12 or CYP4X1 or CYP4F8 or CYP2B6 or CYP2F1 or CYP2A13 or CYP2A7 or CYP2A6 or CYP3A7-CYP3A51P
   KEGG R04759

12. MAR02033, EC 1.14.14.1
   19-hydroxyandrostenedione + 2 H+ + O2 -> 19-oxoandrostenedione + 2 H2O  (cytosol)
   Genes: CYP3A43 or CYP2D6 or CYP3A5 or CYP2C18 or CYP2E1 or CYP2J2 or CYP19A1 or CYP1B1 or CYP2C9 or CYP2C8 or CYP1A1 or CYP1A2 or CYP4B1 or CYP2U1 or CYP3A4 or CYP3A7 or CYP2C19 or CYP2S1 or CYP4F11 or CYP4Z1 or CYP4F12 or CYP4X1 or CYP4F8 or CYP2B6 or CYP2F1 or CYP2A13 or CYP2A7 or CYP2A6 or CYP3A7-CYP3A51P

13. MAR02034, EC 1.14.14.1
   19-oxoandrostenedione + NADPH + O2 -> estrone + formate + H2O + NADP+  (cytosol)
   Genes: CYP3A43 or CYP2D6 or CYP3A5 or CYP2C18 or CYP2E1 or CYP2J2 or CYP19A1 or CYP1B1 or CYP2C9 or CYP2C8 or CYP1A1 or CYP1A2 or CYP4B1 or CYP2U1 or CYP3A4 or CYP3A7 or CYP2C19 or CYP2S1 or CYP4F11 or CYP4Z1 or CYP4F12 or CYP4X1 or CYP4F8 or CYP2B6 or CYP2F1 or CYP2A13 or CYP2A7 or CYP2A6 or CYP3A7-CYP3A51P
   KEGG R02351; MetaNetX MNXR134312

14. MAR02036, EC 1.1.1.62
   estrone + H+ + NADPH -> estradiol-17beta + NADP+  (cytosol)
   Genes: HSD17B6 or HSD17B2 or HSD17B1 or HSD17B7 or HSD17B12 or HSD17B11 or HSD17B8
   Evidence: PMID 19027824
   KEGG R02353; MetaNetX MNXR100715 Closed in the default model.

15. MAR02037, EC 2.8.2.4
   estrone + PAPS -> estrone 3-sulfate + H+ + PAP  (cytosol)
   Genes: SULT1E1 or SULT1A1 or SULT1A3
   KEGG R02350; MetaNetX MNXR107457

16. MAR02038, EC 3.1.6.1, 3.1.6.2
   estrone 3-sulfate + H2O -> estrone + H+ + sulfate  (cytosol)
   Genes: ARSD or STS or ARSL
   Rhea 31056, 31055; KEGG R03980; MetaNetX MNXR108566 Closed in the default model.

17. MAR02049, EC 1.14.13.67
   estrone + H+ + NADPH + O2 -> 4-hydroxyestrone + H2O + NADP+  (cytosol)
   Genes: CYP3A4
   Evidence: PMID 9380738, 1449532, 9380738, 9380738, 9380738, 1449532, 1449532, 1449532
   MetaNetX MNXR103522

18. MAR02052, EC 2.1.1.6
   4-hydroxyestrone + SAM <-> 4-methoxyestrone + H+ + SAH  (cytosol)
   Genes: COMT or LRRC51 or TOMT
   Evidence: PMID 9380738, 11559542, 11559542, 11559542, 9380738, 11559542, 9380738, 9380738
   MetaNetX MNXR103526

19. MAR02076, EC 1.11.1.7, 1.11.1.8, 1.11.2.2
   4-hydroxyestrone + H+ + H2O2 <-> estrone-3,4-semiquinone + 2 H2O  (cytosol)
   Genes: MPO or TPO or PRDX6 or EPX or LPO

20. MAR02079
   estrone-3,4-semiquinone + O2 -> estrone-3,4-quinone + H+ + O2-  (cytosol)
   Evidence: PMID 9380738, 9380738, 9380738
   MetaNetX MNXR103533

21. MAR02083, EC 2.5.1.18
   4-hydroxyestrone-2-S-glutathione <-> estrone-3,4-quinone + GSH  (cytosol)
   Genes: MGST1 or GSTO2 or GSTP1 or MGST2 or GSTT2 or GSTZ1 or GSTT2B or GSTM1 or GSTM5 or GSTM3 or MGST3 or GSTO1 or HPGDS or GSTM4 or GSTA4 or GSTA3 or GSTA5 or GSTK1 or GSTM2 or GSTA1 or GSTA2
   Evidence: PMID 9380738, 12119004, 12119004, 12119004, 9380738, 12119004, 9380738, 9380738
   MetaNetX MNXR103550

22. MAR02068, EC 2.5.1.18
   2-hydroxyestrone-1-S-glutathione <-> estrone-2,3-quinone + GSH  (cytosol)
   Genes: MGST1 or GSTO2 or GSTP1 or MGST2 or GSTT2 or GSTZ1 or GSTT2B or GSTM1 or GSTM5 or GSTM3 or MGST3 or GSTO1 or HPGDS or GSTM4 or GSTA4 or GSTA3 or GSTA5 or GSTK1 or GSTM2 or GSTA1 or GSTA2
   Evidence: PMID 9380738, 12119004, 12119004, 12119004, 12119004, 9380738, 9380738, 9380738
   MetaNetX MNXR103548

23. MAR02072, EC 2.5.1.18
   2-hydroxyestrone-4-S-glutathione <-> estrone-2,3-quinone + GSH  (cytosol)
   Genes: MGST1 or GSTO2 or GSTP1 or MGST2 or GSTT2 or GSTZ1 or GSTT2B or GSTM1 or GSTM5 or GSTM3 or MGST3 or GSTO1 or HPGDS or GSTM4 or GSTA4 or GSTA3 or GSTA5 or GSTK1 or GSTM2 or GSTA1 or GSTA2
   Evidence: PMID 9380738
   MetaNetX MNXR103651

24. MAR02095, EC 2.5.1.18
   17beta-estradiol-3,4-quinone + GSH <-> 4-hydroxy-17beta-estradiol-2-S-glutathione  (cytosol)
   Genes: MGST1 or GSTO2 or GSTP1 or MGST2 or GSTT2 or GSTZ1 or GSTT2B or GSTM1 or GSTM5 or GSTM3 or MGST3 or GSTO1 or HPGDS or GSTM4 or GSTA4 or GSTA3 or GSTA5 or GSTK1 or GSTM2 or GSTA1 or GSTA2
   Evidence: PMID 12119004, 9380738, 9380738, 12119004, 9380738, 12119004, 9380738, 12119004
   MetaNetX MNXR103549

25. MAR02106, EC 2.5.1.18
   17beta-estradiol-2,3-quinone + GSH <-> 2-hydroxy-17beta-estradiol-4-S-glutathione  (cytosol)
   Genes: MGST1 or GSTO2 or GSTP1 or MGST2 or GSTT2 or GSTZ1 or GSTT2B or GSTM1 or GSTM5 or GSTM3 or MGST3 or GSTO1 or HPGDS or GSTM4 or GSTA4 or GSTA3 or GSTA5 or GSTK1 or GSTM2 or GSTA1 or GSTA2
   Evidence: PMID 9705753
   MetaNetX MNXR103529

26. MAR02110, EC 2.5.1.18
   17beta-estradiol-2,3-quinone + GSH <-> 2-hydroxy-17beta-estradiol-1-S-glutathione  (cytosol)
   Genes: MGST1 or GSTO2 or GSTP1 or MGST2 or GSTT2 or GSTZ1 or GSTT2B or GSTM1 or GSTM5 or GSTM3 or MGST3 or GSTO1 or HPGDS or GSTM4 or GSTA4 or GSTA3 or GSTA5 or GSTK1 or GSTM2 or GSTA1 or GSTA2
   Evidence: PMID 9380738
   MetaNetX MNXR103650

27. MAR02053, EC 1.14.14.1
   estrone + H+ + NADPH + O2 -> 16alpha-hydroxyestrone + H2O + NADP+  (cytosol)
   Genes: CYP3A43 or CYP2D6 or CYP3A5 or CYP2C18 or CYP2E1 or CYP2J2 or CYP19A1 or CYP1B1 or CYP2C9 or CYP2C8 or CYP1A1 or CYP1A2 or CYP4B1 or CYP2U1 or CYP3A4 or CYP3A7 or CYP2C19 or CYP2S1 or CYP4F11 or CYP4Z1 or CYP4F12 or CYP4X1 or CYP4F8 or CYP2B6 or CYP2F1 or CYP2A13 or CYP2A7 or CYP2A6
   Evidence: PMID 12038704, 10337002
   KEGG R02356; MetaNetX MNXR103638 Closed in the default model.

28. MAR02055, EC 1.14.13.67
   estrone + H+ + NADPH + O2 -> 2-hydroxyestrone + H2O + NADP+  (cytosol)
   Genes: CYP3A4
   Evidence: PMID 9380738, 1449532, 9380738, 1449532, 9380738, 1449532, 9380738, 1449532
   KEGG R02355; MetaNetX MNXR103523

29. MAR02058, EC 2.1.1.6
   2-hydroxyestrone + SAM <-> 2-methoxyestrone + H+ + SAH  (cytosol)
   Genes: COMT or LRRC51 or TOMT
   Evidence: PMID 11559542, 9380738, 11559542, 9380738, 9380738, 11559542, 11559542, 9380738
   KEGG R04762; MetaNetX MNXR103527

30. MAR02060, EC 2.1.1.6
   2-hydroxy-3-methoxyestrone + H+ + SAH <-> 2-hydroxyestrone + SAM  (cytosol)
   Genes: COMT or LRRC51 or TOMT
   Evidence: PMID 9380738, 9380738, 11559542, 11559542, 9380738, 9380738, 11559542, 11559542
   MetaNetX MNXR103528

31. MAR02061, EC 1.11.1.7, 1.11.1.8, 1.11.2.2
   2-hydroxyestrone + H+ + H2O2 <-> estrone-2,3-semiquinone + 2 H2O  (cytosol)
   Genes: MPO or TPO or PRDX6 or EPX or LPO

32. MAR02064
   estrone-2,3-semiquinone + O2 -> estrone-2,3-quinone + H+ + O2-  (cytosol)
   Evidence: PMID 9380738, 9380738, 9380738
   MetaNetX MNXR103532

33. MAR02043, EC 1.14.14.1
   estradiol-17beta + H+ + NADPH + O2 -> 2-hydroxyestradiol-17beta + H2O + NADP+  (endoplasmic reticulum)
   Genes: CYP3A43 or CYP2D6 or CYP3A5 or CYP2C18 or CYP2E1 or CYP2J2 or CYP19A1 or CYP1B1 or CYP2C9 or CYP2C8 or CYP1A1 or CYP1A2 or CYP4B1 or CYP2U1 or CYP3A4 or CYP3A7 or CYP2C19 or CYP2S1 or CYP4F11 or CYP4Z1 or CYP4F12 or CYP4X1 or CYP4F8 or CYP2B6 or CYP2F1 or CYP2A13 or CYP2A7 or CYP2A6
   Evidence: PMID 9380738
   KEGG R03090; MetaNetX MNXR103767

34. MAR02047, EC 1.14.13.67
   estradiol-17beta + H+ + NADPH + O2 -> 4-hydroxy-17beta-estradiol + H2O + NADP+  (endoplasmic reticulum)
   Genes: CYP3A4
   Evidence: PMID 1449532, 9380738, 9380738, 1449532, 1449532, 9380738, 9380738, 1449532 Closed in the default model.

35. MAR02051, EC 1.14.13.67
   estrone + H+ + NADPH + O2 -> 4-hydroxyestrone + H2O + NADP+  (endoplasmic reticulum)
   Genes: CYP3A4
   Evidence: PMID 9380738, 1449532, 9380738, 9380738, 9380738, 1449532, 1449532, 1449532
   MetaNetX MNXR103522

36. MAR02078, EC 1.11.1.7, 1.11.1.8, 1.11.2.2
   4-hydroxyestrone + H+ + H2O2 <-> estrone-3,4-semiquinone + 2 H2O  (endoplasmic reticulum)
   Genes: MPO or TPO or PRDX6 or EPX or LPO

37. MAR02054, EC 1.14.14.1
   estrone + H+ + NADPH + O2 -> 16alpha-hydroxyestrone + H2O + NADP+  (endoplasmic reticulum)
   Genes: CYP3A43 or CYP2D6 or CYP3A5 or CYP2C18 or CYP2E1 or CYP2J2 or CYP19A1 or CYP1B1 or CYP2C9 or CYP2C8 or CYP1A1 or CYP1A2 or CYP4B1 or CYP2U1 or CYP3A4 or CYP3A7 or CYP2C19 or CYP2S1 or CYP4F11 or CYP4Z1 or CYP4F12 or CYP4X1 or CYP4F8 or CYP2B6 or CYP2F1 or CYP2A13 or CYP2A7 or CYP2A6
   Evidence: PMID 12038704, 10337002
   KEGG R02356; MetaNetX MNXR103638

38. MAR02057, EC 1.14.13.67
   estrone + H+ + NADPH + O2 -> 2-hydroxyestrone + H2O + NADP+  (endoplasmic reticulum)
   Genes: CYP3A4
   Evidence: PMID 9380738, 1449532, 9380738, 1449532, 9380738, 1449532, 9380738, 1449532
   KEGG R02355; MetaNetX MNXR103523

39. MAR02059, EC 2.1.1.6
   2-hydroxyestrone + SAM <-> 2-methoxyestrone + H+ + SAH  (endoplasmic reticulum)
   Genes: COMT or LRRC51 or TOMT
   Evidence: PMID 11559542, 9380738, 11559542, 9380738, 9380738, 11559542, 11559542, 9380738
   KEGG R04762; MetaNetX MNXR103527

40. MAR02063, EC 1.11.1.7, 1.11.1.8, 1.11.2.2
   2-hydroxyestrone + H+ + H2O2 <-> estrone-2,3-semiquinone + 2 H2O  (endoplasmic reticulum)
   Genes: MPO or TPO or PRDX6 or EPX or LPO

41. MAR02069, EC 2.5.1.18
   2-hydroxyestrone-1-S-glutathione <-> estrone-2,3-quinone + GSH  (mitochondria)
   Genes: MGST1 or GSTO2 or GSTP1 or MGST2 or GSTT2 or GSTZ1 or GSTT2B or GSTM1 or GSTM5 or GSTM3 or MGST3 or GSTO1 or HPGDS or GSTM4 or GSTA4 or GSTA3 or GSTA5 or GSTK1 or GSTM2 or GSTA1 or GSTA2
   Evidence: PMID 9380738, 12119004, 12119004, 12119004, 12119004, 9380738, 9380738, 9380738
   MetaNetX MNXR103548

42. MAR02073, EC 2.5.1.18
   2-hydroxyestrone-4-S-glutathione <-> estrone-2,3-quinone + GSH  (mitochondria)
   Genes: MGST1 or GSTO2 or GSTP1 or MGST2 or GSTT2 or GSTZ1 or GSTT2B or GSTM1 or GSTM5 or GSTM3 or MGST3 or GSTO1 or HPGDS or GSTM4 or GSTA4 or GSTA3 or GSTA5 or GSTK1 or GSTM2 or GSTA1 or GSTA2
   Evidence: PMID 9380738
   MetaNetX MNXR103651

43. MAR02084, EC 2.5.1.18
   4-hydroxyestrone-2-S-glutathione <-> estrone-3,4-quinone + GSH  (mitochondria)
   Genes: MGST1 or GSTO2 or GSTP1 or MGST2 or GSTT2 or GSTZ1 or GSTT2B or GSTM1 or GSTM5 or GSTM3 or MGST3 or GSTO1 or HPGDS or GSTM4 or GSTA4 or GSTA3 or GSTA5 or GSTK1 or GSTM2 or GSTA1 or GSTA2
   Evidence: PMID 9380738, 12119004, 12119004, 12119004, 9380738, 12119004, 9380738, 9380738
   MetaNetX MNXR103550

44. MAR02096, EC 2.5.1.18
   17beta-estradiol-3,4-quinone + GSH <-> 4-hydroxy-17beta-estradiol-2-S-glutathione  (mitochondria)
   Genes: MGST1 or GSTO2 or GSTP1 or MGST2 or GSTT2 or GSTZ1 or GSTT2B or GSTM1 or GSTM5 or GSTM3 or MGST3 or GSTO1 or HPGDS or GSTM4 or GSTA4 or GSTA3 or GSTA5 or GSTK1 or GSTM2 or GSTA1 or GSTA2
   Evidence: PMID 12119004, 9380738, 9380738, 12119004, 9380738, 12119004, 9380738, 12119004
   MetaNetX MNXR103549

45. MAR02107, EC 2.5.1.18
   17beta-estradiol-2,3-quinone + GSH <-> 2-hydroxy-17beta-estradiol-4-S-glutathione  (mitochondria)
   Genes: MGST1 or GSTO2 or GSTP1 or MGST2 or GSTT2 or GSTZ1 or GSTT2B or GSTM1 or GSTM5 or GSTM3 or MGST3 or GSTO1 or HPGDS or GSTM4 or GSTA4 or GSTA3 or GSTA5 or GSTK1 or GSTM2 or GSTA1 or GSTA2
   Evidence: PMID 9705753
   MetaNetX MNXR103529

46. MAR02111, EC 2.5.1.18
   17beta-estradiol-2,3-quinone + GSH <-> 2-hydroxy-17beta-estradiol-1-S-glutathione  (mitochondria)
   Genes: MGST1 or GSTO2 or GSTP1 or MGST2 or GSTT2 or GSTZ1 or GSTT2B or GSTM1 or GSTM5 or GSTM3 or MGST3 or GSTO1 or HPGDS or GSTM4 or GSTA4 or GSTA3 or GSTA5 or GSTK1 or GSTM2 or GSTA1 or GSTA2
   Evidence: PMID 9380738
   MetaNetX MNXR103650

47. MAR02070, EC 2.5.1.18
   2-hydroxyestrone-1-S-glutathione <-> estrone-2,3-quinone + GSH  (endoplasmic reticulum)
   Genes: MGST1 or GSTO2 or GSTP1 or MGST2 or GSTT2 or GSTZ1 or GSTT2B or GSTM1 or GSTM5 or GSTM3 or MGST3 or GSTO1 or HPGDS or GSTM4 or GSTA4 or GSTA3 or GSTA5 or GSTK1 or GSTM2 or GSTA1 or GSTA2
   Evidence: PMID 9380738, 12119004, 12119004, 12119004, 12119004, 9380738, 9380738, 9380738
   MetaNetX MNXR103548

48. MAR02074, EC 2.5.1.18
   2-hydroxyestrone-4-S-glutathione <-> estrone-2,3-quinone + GSH  (endoplasmic reticulum)
   Genes: MGST1 or GSTO2 or GSTP1 or MGST2 or GSTT2 or GSTZ1 or GSTT2B or GSTM1 or GSTM5 or GSTM3 or MGST3 or GSTO1 or HPGDS or GSTM4 or GSTA4 or GSTA3 or GSTA5 or GSTK1 or GSTM2 or GSTA1 or GSTA2
   Evidence: PMID 9380738
   MetaNetX MNXR103651

49. MAR02085, EC 2.5.1.18
   4-hydroxyestrone-2-S-glutathione <-> estrone-3,4-quinone + GSH  (endoplasmic reticulum)
   Genes: MGST1 or GSTO2 or GSTP1 or MGST2 or GSTT2 or GSTZ1 or GSTT2B or GSTM1 or GSTM5 or GSTM3 or MGST3 or GSTO1 or HPGDS or GSTM4 or GSTA4 or GSTA3 or GSTA5 or GSTK1 or GSTM2 or GSTA1 or GSTA2
   Evidence: PMID 9380738, 12119004, 12119004, 12119004, 9380738, 12119004, 9380738, 9380738
   MetaNetX MNXR103550

50. MAR02097, EC 2.5.1.18
   17beta-estradiol-3,4-quinone + GSH <-> 4-hydroxy-17beta-estradiol-2-S-glutathione  (endoplasmic reticulum)
   Genes: MGST1 or GSTO2 or GSTP1 or MGST2 or GSTT2 or GSTZ1 or GSTT2B or GSTM1 or GSTM5 or GSTM3 or MGST3 or GSTO1 or HPGDS or GSTM4 or GSTA4 or GSTA3 or GSTA5 or GSTK1 or GSTM2 or GSTA1 or GSTA2
   Evidence: PMID 12119004, 9380738, 9380738, 12119004, 9380738, 12119004, 9380738, 12119004
   MetaNetX MNXR103549

51. MAR02108, EC 2.5.1.18
   17beta-estradiol-2,3-quinone + GSH <-> 2-hydroxy-17beta-estradiol-4-S-glutathione  (endoplasmic reticulum)
   Genes: MGST1 or GSTO2 or GSTP1 or MGST2 or GSTT2 or GSTZ1 or GSTT2B or GSTM1 or GSTM5 or GSTM3 or MGST3 or GSTO1 or HPGDS or GSTM4 or GSTA4 or GSTA3 or GSTA5 or GSTK1 or GSTM2 or GSTA1 or GSTA2
   Evidence: PMID 9705753
   MetaNetX MNXR103529

52. MAR02112, EC 2.5.1.18
   17beta-estradiol-2,3-quinone + GSH <-> 2-hydroxy-17beta-estradiol-1-S-glutathione  (endoplasmic reticulum)
   Genes: MGST1 or GSTO2 or GSTP1 or MGST2 or GSTT2 or GSTZ1 or GSTT2B or GSTM1 or GSTM5 or GSTM3 or MGST3 or GSTO1 or HPGDS or GSTM4 or GSTA4 or GSTA3 or GSTA5 or GSTK1 or GSTM2 or GSTA1 or GSTA2
   Evidence: PMID 9380738
   MetaNetX MNXR103650

53. MAR02071, EC 2.5.1.18
   2-hydroxyestrone-1-S-glutathione <-> estrone-2,3-quinone + GSH  (peroxisome)
   Genes: MGST1 or GSTO2 or GSTP1 or MGST2 or GSTT2 or GSTZ1 or GSTT2B or GSTM1 or GSTM5 or GSTM3 or MGST3 or GSTO1 or HPGDS or GSTM4 or GSTA4 or GSTA3 or GSTA5 or GSTK1 or GSTM2 or GSTA1 or GSTA2
   Evidence: PMID 9380738, 12119004, 12119004, 12119004, 12119004, 9380738, 9380738, 9380738
   MetaNetX MNXR103548

54. MAR02075, EC 2.5.1.18
   2-hydroxyestrone-4-S-glutathione <-> estrone-2,3-quinone + GSH  (peroxisome)
   Genes: MGST1 or GSTO2 or GSTP1 or MGST2 or GSTT2 or GSTZ1 or GSTT2B or GSTM1 or GSTM5 or GSTM3 or MGST3 or GSTO1 or HPGDS or GSTM4 or GSTA4 or GSTA3 or GSTA5 or GSTK1 or GSTM2 or GSTA1 or GSTA2
   Evidence: PMID 9380738
   MetaNetX MNXR103651

55. MAR02086, EC 2.5.1.18
   4-hydroxyestrone-2-S-glutathione <-> estrone-3,4-quinone + GSH  (peroxisome)
   Genes: MGST1 or GSTO2 or GSTP1 or MGST2 or GSTT2 or GSTZ1 or GSTT2B or GSTM1 or GSTM5 or GSTM3 or MGST3 or GSTO1 or HPGDS or GSTM4 or GSTA4 or GSTA3 or GSTA5 or GSTK1 or GSTM2 or GSTA1 or GSTA2
   Evidence: PMID 9380738, 12119004, 12119004, 12119004, 9380738, 12119004, 9380738, 9380738
   MetaNetX MNXR103550

56. MAR02098, EC 2.5.1.18
   17beta-estradiol-3,4-quinone + GSH <-> 4-hydroxy-17beta-estradiol-2-S-glutathione  (peroxisome)
   Genes: MGST1 or GSTO2 or GSTP1 or MGST2 or GSTT2 or GSTZ1 or GSTT2B or GSTM1 or GSTM5 or GSTM3 or MGST3 or GSTO1 or HPGDS or GSTM4 or GSTA4 or GSTA3 or GSTA5 or GSTK1 or GSTM2 or GSTA1 or GSTA2
   Evidence: PMID 12119004, 9380738, 9380738, 12119004, 9380738, 12119004, 9380738, 12119004
   MetaNetX MNXR103549

57. MAR02109, EC 2.5.1.18
   17beta-estradiol-2,3-quinone + GSH <-> 2-hydroxy-17beta-estradiol-4-S-glutathione  (peroxisome)
   Genes: MGST1 or GSTO2 or GSTP1 or MGST2 or GSTT2 or GSTZ1 or GSTT2B or GSTM1 or GSTM5 or GSTM3 or MGST3 or GSTO1 or HPGDS or GSTM4 or GSTA4 or GSTA3 or GSTA5 or GSTK1 or GSTM2 or GSTA1 or GSTA2
   Evidence: PMID 9705753
   MetaNetX MNXR103529

58. MAR02113, EC 2.5.1.18
   17beta-estradiol-2,3-quinone + GSH <-> 2-hydroxy-17beta-estradiol-1-S-glutathione  (peroxisome)
   Genes: MGST1 or GSTO2 or GSTP1 or MGST2 or GSTT2 or GSTZ1 or GSTT2B or GSTM1 or GSTM5 or GSTM3 or MGST3 or GSTO1 or HPGDS or GSTM4 or GSTA4 or GSTA3 or GSTA5 or GSTK1 or GSTM2 or GSTA1 or GSTA2
   Evidence: PMID 9380738
   MetaNetX MNXR103650

59. MAR02089, EC 1.11.1.7, 1.11.1.8, 1.11.2.2
   17beta-estradiol-3,4-semiquinone + 2 H2O <-> 4-hydroxy-17beta-estradiol + H2O2  (lysosome)
   Genes: MPO or TPO or PRDX6 or EPX or LPO

60. MAR02091
   17beta-estradiol-3,4-semiquinone + O2 -> 17beta-estradiol-3,4-quinone + O2-  (cytosol)
   Evidence: PMID 9380738, 9380738, 9380738
   MetaNetX MNXR103535

61. MAR02100, EC 1.11.1.7, 1.11.1.8, 1.11.2.2
   17beta-estradiol-2,3-semiquinone + 2 H2O <-> 2-hydroxyestradiol-17beta + H+ + H2O2  (lysosome)
   Genes: MPO or TPO or PRDX6 or EPX or LPO

62. MAR02102
   17beta-estradiol-2,3-semiquinone + O2 -> 17beta-estradiol-2,3-quinone + H+ + O2-  (cytosol)
   Evidence: PMID 9380738, 9380738, 9380738
   MetaNetX MNXR103534

Genes: CYP3A43, CYP2D6, CYP3A5, CYP2C18, CYP2E1, CYP2J2, CYP19A1, CYP1B1, CYP2C9, CYP2C8, CYP1A1, CYP1A2, CYP4B1, CYP2U1, CYP3A4, CYP3A7, CYP2C19, CYP2S1, CYP4F11, CYP4Z1, CYP4F12, CYP4X1, CYP4F8, CYP2B6, CYP2F1, CYP2A13, CYP2A7, CYP2A6, CYP3A7-CYP3A51P, HSD17B6, HSD17B2, HSD17B1, HSD17B7, HSD17B12, HSD17B11, HSD17B8, SULT1E1, SULT1A1, SULT1A3, ARSD, STS, ARSL, COMT, LRRC51, TOMT, MPO, TPO, PRDX6, EPX, LPO, MGST1, GSTO2, GSTP1, MGST2, GSTT2, GSTZ1, GSTT2B, GSTM1, GSTM5, GSTM3, MGST3, GSTO1, HPGDS, GSTM4, GSTA4, GSTA3, GSTA5, GSTK1, GSTM2, GSTA1, GSTA2